Transport, periplasmatic in Escherichia coli p0305293 11 (part 3 of 6)
Subsystem of AGORA2 Escherichia coli p0305293 11, a genome-scale metabolic model of Escherichia coli p0305293 11, version 2.01. It holds 1143 reactions.

372. cerivastatin-M23 diffusion extracellular to periplasm (CRVSM23tex)
   cerivastatin-M23 [extracellular space] <-> cerivastatin-M23 [periplasm]

373. cytosine diffusion extracellular to periplasm (CSNtex)
   cytosine [extracellular space] <-> cytosine [periplasm]

374. cytosine transport in via proton symport, periplasmatic (CSNt2pp)
   cytosine [periplasm] + H+ [periplasm] -> cytosine [cytosol] + H+ [cytosol]

375. crotonobetaine diffusion extracellular to periplasm (CTBTtex)
   crotonobetaine [extracellular space] <-> crotonobetaine [periplasm]

376. Crotonobetaine transport, periplasmatic (CTBTtpp)
   crotonobetaine [cytosol] -> crotonobetaine [periplasm]

377. Cu2+ diffusion extracellular to periplasm (CU2tex)
   Cu2+ [extracellular space] <-> Cu2+ [periplasm]

378. Copper transport via ABC system, periplasmatic (Cuabcpp)
   ATP [cytosol] + Cu2+ [periplasm] + H2O [cytosol] -> ADP [cytosol] + Cu2+ [cytosol] + H+ [cytosol] + phosphate [cytosol]

379. Copper export via ATPase, periplasmatic (Cut1pp)
   ATP [cytosol] + Cu2+ [cytosol] + H2O [cytosol] -> ADP [cytosol] + Cu2+ [periplasm] + H+ [cytosol] + phosphate [cytosol]

380. cerivastatin-M1-glucuronide diffusion extracellular to periplasm (CVM1GLUCtex)
   cerivastatin-M1-glucuronide [extracellular space] <-> cerivastatin-M1-glucuronide [periplasm]

381. Glucuronate transport in via proton symport cerivastatin-M1-glucuronide, periplasmatic (CVM1GLUCt2pp)
   cerivastatin-M1-glucuronide [periplasm] + H+ [periplasm] -> cerivastatin-M1-glucuronide [cytosol] + H+ [cytosol]

382. cerivastatin-M23-glucuronide diffusion extracellular to periplasm (CVM23GLUCtex)
   cerivastatin-M23-glucuronide [extracellular space] <-> cerivastatin-M23-glucuronide [periplasm]

383. Glucuronate transport in via proton symport cerivastatin-M23-glucuronide, periplasmatic (CVM23GLUCt2pp)
   cerivastatin-M23-glucuronide [periplasm] + H+ [periplasm] -> cerivastatin-M23-glucuronide [cytosol] + H+ [cytosol]

384. Cyanate diffusion extracellular to periplasm (CYNTtex)
   Cyanate [extracellular space] <-> Cyanate [periplasm]

385. Cyanate transport via proton symport, periplasmatic (CYNTt2pp)
   Cyanate [periplasm] + H+ [periplasm] -> Cyanate [cytosol] + H+ [cytosol]

386. Cytidine diffusion extracellular to periplasm (CYTDtex)
   Cytidine [extracellular space] <-> Cytidine [periplasm]

387. cytidine transport in via proton symport, periplasmatic (CYTDt2pp)
   Cytidine [periplasm] + H+ [periplasm] -> Cytidine [cytosol] + H+ [cytosol]

388. Cytidine Transport in via Sodium Symport, periplasmatic (CYTDt4pp)
   Cytidine [periplasm] + Sodium [periplasm] -> Cytidine [cytosol] + Sodium [cytosol]

389. Clonazepam diffusion extracellular to periplasm (CZPtex)
   Clonazepam [extracellular space] <-> Clonazepam [periplasm]

390. Deaminated Amiodarone Glucuronide (M14) diffusion extracellular to periplasm (DAA_GLCtex)
   Deaminated Amiodarone Glucuronide (M14) [extracellular space] <-> Deaminated Amiodarone Glucuronide (M14) [periplasm]

391. Glucuronate transport in via proton symport Deaminated Amiodarone Glucuronide (M14), periplasmatic (DAA_GLCt2pp)
   Deaminated Amiodarone Glucuronide (M14) [periplasm] + H+ [periplasm] -> Deaminated Amiodarone Glucuronide (M14) [cytosol] + H+ [cytosol]

392. beta-glucuronidase reaction product export Deaminated Amiodarone (M5), periplasmatic (DAAtepp)
   Deaminated Amiodarone (M5) [cytosol] -> Deaminated Amiodarone (M5) [periplasm]

393. Deaminated Amiodarone (M5) diffusion extracellular to periplasm (DAAtex)
   Deaminated Amiodarone (M5) [extracellular space] <-> Deaminated Amiodarone (M5) [periplasm]

394. 2-deoxyadenosine diffusion extracellular to periplasm (DAD_2tex)
   2-deoxyadenosine [extracellular space] <-> 2-deoxyadenosine [periplasm]

395. deoxyadenosine transport in via proton symport reversible, periplasmatic (DADNt2rpp)
   2-deoxyadenosine [periplasm] + H+ [periplasm] <-> 2-deoxyadenosine [cytosol] + H+ [cytosol]

396. Diclofenac Acyl Glucuronide diffusion extracellular to periplasm (DCF_GLCtex)
   Diclofenac Acyl Glucuronide [extracellular space] <-> Diclofenac Acyl Glucuronide [periplasm]

397. Glucuronate transport in via proton symport Diclofenac Acyl Glucuronide, periplasmatic (DCF_GLCt2pp)
   Diclofenac Acyl Glucuronide [periplasm] + H+ [periplasm] -> Diclofenac Acyl Glucuronide [cytosol] + H+ [cytosol]

398. beta-glucuronidase reaction product export Diclofenac, periplasmatic (DCFtepp)
   Diclofenac [cytosol] -> Diclofenac [periplasm]

399. Diclofenac diffusion extracellular to periplasm (DCFtex)
   Diclofenac [extracellular space] <-> Diclofenac [periplasm]

400. Deoxycytidine diffusion extracellular to periplasm (DCYTtex)
   Deoxycytidine [extracellular space] <-> Deoxycytidine [periplasm]

401. deoxycytidine transport in via proton symport reversible, periplasmatic (DCYTt2rpp)
   Deoxycytidine [periplasm] + H+ [periplasm] <-> Deoxycytidine [cytosol] + H+ [cytosol]

402. Di-N-Desethylamiodarone Glucuronide Conjugate (DDEA_Glc)  diffusion extracellular to periplasm (DDEA_GLCtex)
   Di-N-Desethylamiodarone Glucuronide Conjugate (DDEA_Glc) [extracellular space] <-> Di-N-Desethylamiodarone Glucuronide Conjugate (DDEA_Glc) [periplasm]

403. Glucuronate transport in via proton symport Di-N-Desethylamiodarone Glucuronide Conjugate (DDEA_Glc), periplasmatic (DDEA_GLCt2pp)
   Di-N-Desethylamiodarone Glucuronide Conjugate (DDEA_Glc) [periplasm] + H+ [periplasm] -> Di-N-Desethylamiodarone Glucuronide Conjugate (DDEA_Glc) [cytosol] + H+ [cytosol]

404. beta-glucuronidase reaction product export Di-N-Desethylamiodarone (DDEA), periplasmatic (DDEAtepp)
   Di-N-Desethylamiodarone (DDEA) [cytosol] -> Di-N-Desethylamiodarone (DDEA) [periplasm]

405. Di-N-Desethylamiodarone (DDEA)  diffusion extracellular to periplasm (DDEAtex)
   Di-N-Desethylamiodarone (DDEA) [extracellular space] <-> Di-N-Desethylamiodarone (DDEA) [periplasm]

406. Desmethylastemozole Glucuronide diffusion extracellular to periplasm (DES_ASTZL_GLCtex)
   Desmethylastemozole Glucuronide [extracellular space] <-> Desmethylastemozole Glucuronide [periplasm]

407. Glucuronate transport in via proton symport Desmethylastemozole Glucuronide, periplasmatic (DES_ASTZL_GLCt2pp)
   Desmethylastemozole Glucuronide [periplasm] + H+ [periplasm] -> Desmethylastemozole Glucuronide [cytosol] + H+ [cytosol]

408. beta-glucuronidase reaction product export Desmethylastemizole, periplasmatic (DES_ASTZLtepp)
   Desmethylastemizole [cytosol] -> Desmethylastemizole [periplasm]

409. Desmethylastemizole diffusion extracellular to periplasm (DES_ASTZLtex)
   Desmethylastemizole [extracellular space] <-> Desmethylastemizole [periplasm]

410. Gemcitabine diffusion extracellular to periplasm (DFDCYTDtex)
   Gemcitabine [extracellular space] <-> Gemcitabine [periplasm]

411. Cytidine Deaminase (Gemcitabine), periplasmatic (DFDCYTDDepp)
   Gemcitabine + H2O + H+ -> 2,2-Difluorodeoxyuridine + Ammonium  (periplasm)

412. 2,2-Difluorodeoxyuridine diffusion extracellular to periplasm (DFDURItex)
   2,2-Difluorodeoxyuridine [extracellular space] <-> 2,2-Difluorodeoxyuridine [periplasm]

413. Deoxyguanosine diffusion extracellular to periplasm (DGSNtex)
   Deoxyguanosine [extracellular space] <-> Deoxyguanosine [periplasm]

414. deoxyguanosine transport in via proton symport, periplasmatic (DGSNt2pp)
   Deoxyguanosine [periplasm] + H+ [periplasm] -> Deoxyguanosine [cytosol] + H+ [cytosol]

415. 5,6-Dihydro-5-fluorouracil diffusion extracellular to periplasm (DH5FURAtex)
   5,6-Dihydro-5-fluorouracil [extracellular space] <-> 5,6-Dihydro-5-fluorouracil [periplasm]

416. 5,6-Dihydro 5-Fluoro Uracil Transport via Faciliated Diffusion, periplasmatic (DH5FURAtpp)
   5,6-Dihydro-5-fluorouracil [periplasm] <-> 5,6-Dihydro-5-fluorouracil [cytosol]

417. 2,3-dihydroxicinnamic acid diffusion extracellular to periplasm (DHCINNMtex)
   2,3-dihydroxicinnamic acid [extracellular space] <-> 2,3-dihydroxicinnamic acid [periplasm]

418. 2,3-dihydroxicinnamic acid transport in via proton symport reversible, periplasmatic (DHCINNMt2rpp)
   2,3-dihydroxicinnamic acid [periplasm] + H+ [periplasm] <-> 2,3-dihydroxicinnamic acid [cytosol] + H+ [cytosol]

419. 3-(2,3-Dihydroxyphenyl)propanoate diffusion extracellular to periplasm (DHPPPNtex)
   3-(2,3-Dihydroxyphenyl)propanoate [extracellular space] <-> 3-(2,3-Dihydroxyphenyl)propanoate [periplasm]

420. 3-(2,3-Dihydroxyphenyl)propanoate transport in via proton symport reversible, periplasmatic (DHPPPNt2rpp)
   3-(2,3-Dihydroxyphenyl)propanoate [periplasm] + H+ [periplasm] <-> 3-(2,3-Dihydroxyphenyl)propanoate [cytosol] + H+ [cytosol]

421. Digoxin 16-Glucuronide diffusion extracellular to periplasm (DIGOXIN_GLCtex)
   Digoxin 16-Glucuronide [extracellular space] <-> Digoxin 16-Glucuronide [periplasm]

422. Glucuronate transport in via proton symport Digoxin 16-Glucuronide, periplasmatic (DIGOXIN_GLCt2pp)
   Digoxin 16-Glucuronide [periplasm] + H+ [periplasm] -> Digoxin 16-Glucuronide [cytosol] + H+ [cytosol]

423. beta-glucuronidase reaction product export Digoxin, periplasmatic (DIGOXINtepp)
   Digoxin [cytosol] -> Digoxin [periplasm]

424. Digoxin diffusion extracellular to periplasm (DIGOXINtex)
   Digoxin [extracellular space] <-> Digoxin [periplasm]

425. Deoxyinosine diffusion extracellular to periplasm (DINtex)
   Deoxyinosine [extracellular space] <-> Deoxyinosine [periplasm]

426. deoxyinosine transport in via proton symport, periplasmatic (DINSt2pp)
   Deoxyinosine [periplasm] + H+ [periplasm] -> Deoxyinosine [cytosol] + H+ [cytosol]

427. Deleobuvir Glucuronide diffusion extracellular to periplasm (DLB_GLCtex)
   Deleobuvir Glucuronide [extracellular space] <-> Deleobuvir Glucuronide [periplasm]

428. Glucuronate transport in via proton symport Deleobuvir Glucuronide, periplasmatic (DLB_GLCt2pp)
   Deleobuvir Glucuronide [periplasm] + H+ [periplasm] -> Deleobuvir Glucuronide [cytosol] + H+ [cytosol]

429. beta-glucuronidase reaction product export Deleobuvir, periplasmatic (DLBtepp)
   Deleobuvir [cytosol] -> Deleobuvir [periplasm]

430. Deleobuvir diffusion extracellular to periplasm (DLBtex)
   Deleobuvir [extracellular space] <-> Deleobuvir [periplasm]

431. Dimethylamine diffusion extracellular to periplasm (DMAtex)
   Dimethylamine [extracellular space] <-> Dimethylamine [periplasm]

432. Dimethylamine transport via proton symport, reversible, periplasmatic (DMAt2rpp)
   Dimethylamine [periplasm] + H+ [periplasm] <-> Dimethylamine [cytosol] + H+ [cytosol]

433. Dimethyl sulfoxide diffusion extracellular to periplasm (DMSOtex)
   Dimethyl sulfoxide [extracellular space] <-> Dimethyl sulfoxide [periplasm]

434. Dimethyl sulfide diffusion extracellular to periplasm (DMStex)
   Dimethyl sulfide [extracellular space] <-> Dimethyl sulfide [periplasm]

435. beta-glucuronidase reaction product export 5-O-Desmethyl Donepezil, periplasmatic (DNPZ_5DEStepp)
   5-O-Desmethyl Donepezil [cytosol] -> 5-O-Desmethyl Donepezil [periplasm]

436. 5-O-Desmethyl Donepezil diffusion extracellular to periplasm (DNPZ_5DEStex)
   5-O-Desmethyl Donepezil [extracellular space] <-> 5-O-Desmethyl Donepezil [periplasm]

437. beta-glucuronidase reaction product export 6-O-Desmethyldonepezil, periplasmatic (DNPZ_6DEStepp)
   6-O-Desmethyldonepezil [cytosol] -> 6-O-Desmethyldonepezil [periplasm]

438. 6-O-Desmethyldonepezil diffusion extracellular to periplasm (DNPZ_6DEStex)
   6-O-Desmethyldonepezil [extracellular space] <-> 6-O-Desmethyldonepezil [periplasm]

439. Donepezil Metabolite M11 diffusion extracellular to periplasm (DNPZ_M11tex)
   Donepezil Metabolite M11 [extracellular space] <-> Donepezil Metabolite M11 [periplasm]

440. Glucuronate transport in via proton symport Donepezil Metabolite M11, periplasmatic (DNPZ_M11t2pp)
   Donepezil Metabolite M11 [periplasm] + H+ [periplasm] -> Donepezil Metabolite M11 [cytosol] + H+ [cytosol]

441. Donepezil Metabolite M12 diffusion extracellular to periplasm (DNPZ_M12tex)
   Donepezil Metabolite M12 [extracellular space] <-> Donepezil Metabolite M12 [periplasm]

442. Glucuronate transport in via proton symport Donepezil Metabolite M12, periplasmatic (DNPZ_M12t2pp)
   Donepezil Metabolite M12 [periplasm] + H+ [periplasm] -> Donepezil Metabolite M12 [cytosol] + H+ [cytosol]

443. Donepezil Metabolite M13 diffusion extracellular to periplasm (DNPZ_M13tex)
   Donepezil Metabolite M13 [extracellular space] <-> Donepezil Metabolite M13 [periplasm]

444. Glucuronate transport in via proton symport Donepezil Metabolite M13, periplasmatic (DNPZ_M13t2pp)
   Donepezil Metabolite M13 [periplasm] + H+ [periplasm] -> Donepezil Metabolite M13 [cytosol] + H+ [cytosol]

445. Donepezil Metabolite M14 diffusion extracellular to periplasm (DNPZ_M14tex)
   Donepezil Metabolite M14 [extracellular space] <-> Donepezil Metabolite M14 [periplasm]

446. Glucuronate transport in via proton symport Donepezil Metabolite M14, periplasmatic (DNPZ_M14t2pp)
   Donepezil Metabolite M14 [periplasm] + H+ [periplasm] -> Donepezil Metabolite M14 [cytosol] + H+ [cytosol]

447. beta-glucuronidase reaction product export Donepezil Metabolite M9, periplasmatic (DNPZ_M9tepp)
   Donepezil Metabolite M9 [cytosol] -> Donepezil Metabolite M9 [periplasm]

448. Donepezil Metabolite M9 diffusion extracellular to periplasm (DNPZ_M9tex)
   Donepezil Metabolite M9 [extracellular space] <-> Donepezil Metabolite M9 [periplasm]

449. Etravarine Dihydroxylated Glucuronide diffusion extracellular to periplasm (DOH_ETR_GLCtex)
   Etravarine Dihydroxylated Glucuronide [extracellular space] <-> Etravarine Dihydroxylated Glucuronide [periplasm]

450. Glucuronate transport in via proton symport Etravarine Dihydroxylated Glucuronide, periplasmatic (DOH_ETR_GLCt2pp)
   Etravarine Dihydroxylated Glucuronide [periplasm] + H+ [periplasm] -> Etravarine Dihydroxylated Glucuronide [cytosol] + H+ [cytosol]

451. beta-glucuronidase reaction product export Etravarine Dihydroxylated (M4  M5  M6), periplasmatic (DOH_ETRtepp)
   Etravarine Dihydroxylated (M4, M5, M6) [cytosol] -> Etravarine Dihydroxylated (M4, M5, M6) [periplasm]

452. Etravarine Dihydroxylated (M4, M5, M6) diffusion extracellular to periplasm (DOH_ETRtex)
   Etravarine Dihydroxylated (M4, M5, M6) [extracellular space] <-> Etravarine Dihydroxylated (M4, M5, M6) [periplasm]

453. Dihydroxyvoriconazole Glucuronide diffusion extracellular to periplasm (DOH_VCZ_GLCtex)
   Dihydroxyvoriconazole Glucuronide [extracellular space] <-> Dihydroxyvoriconazole Glucuronide [periplasm]

454. Glucuronate transport in via proton symport Dihydroxyvoriconazole Glucuronide, periplasmatic (DOH_VCZ_GLCt2pp)
   Dihydroxyvoriconazole Glucuronide [periplasm] + H+ [periplasm] -> Dihydroxyvoriconazole Glucuronide [cytosol] + H+ [cytosol]

455. beta-glucuronidase reaction product export Dihydroxyvoriconazole, periplasmatic (DOH_VCZtepp)
   Dihydroxyvoriconazole [cytosol] -> Dihydroxyvoriconazole [periplasm]

456. Dihydroxyvoriconazole diffusion extracellular to periplasm (DOH_VCZtex)
   Dihydroxyvoriconazole [extracellular space] <-> Dihydroxyvoriconazole [periplasm]

457. 2-deoxy-D-ribose diffusion extracellular to periplasm (DRIBtex)
   2-deoxy-D-ribose [extracellular space] <-> 2-deoxy-D-ribose [periplasm]

458. Deoxyribose transport via ABC system, periplasmatic (DRIBabcpp)
   ATP [cytosol] + 2-deoxy-D-ribose [periplasm] + H2O [cytosol] -> ADP [cytosol] + 2-deoxy-D-ribose [cytosol] + H+ [cytosol] + phosphate [cytosol]

459. Deoxyuridine diffusion extracellular to periplasm (DURItex)
   Deoxyuridine [extracellular space] <-> Deoxyuridine [periplasm]

460. deoxyuridine transport in via proton symport, periplasmatic (DURIt2pp)
   Deoxyuridine [periplasm] + H+ [periplasm] -> Deoxyuridine [cytosol] + H+ [cytosol]

461. Dextrorphan O-Glucuronide diffusion extracellular to periplasm (DXO_GLCtex)
   Dextrorphan O-Glucuronide [extracellular space] <-> Dextrorphan O-Glucuronide [periplasm]

462. Glucuronate transport in via proton symport Dextrorphan O-Glucuronide, periplasmatic (DXO_GLCt2pp)
   Dextrorphan O-Glucuronide [periplasm] + H+ [periplasm] -> Dextrorphan O-Glucuronide [cytosol] + H+ [cytosol]

463. beta-glucuronidase reaction product export Dextrorphan, periplasmatic (DXOtepp)
   Dextrorphan [cytosol] -> Dextrorphan [periplasm]

464. Dextrorphan diffusion extracellular to periplasm (DXOtex)
   Dextrorphan [extracellular space] <-> Dextrorphan [periplasm]

465. Efavirenz Glucuronide diffusion extracellular to periplasm (EFV_GLCtex)
   Efavirenz Glucuronide [extracellular space] <-> Efavirenz Glucuronide [periplasm]

466. Glucuronate transport in via proton symport Efavirenz Glucuronide, periplasmatic (EFV_GLCt2pp)
   Efavirenz Glucuronide [periplasm] + H+ [periplasm] -> Efavirenz Glucuronide [cytosol] + H+ [cytosol]

467. beta-glucuronidase reaction product export Efavirenz, periplasmatic (EFVtepp)
   Efavirenz [cytosol] -> Efavirenz [periplasm]

468. Efavirenz diffusion extracellular to periplasm (EFVtex)
   Efavirenz [extracellular space] <-> Efavirenz [periplasm]

469. Eltrombopag Glucuronide (M2) diffusion extracellular to periplasm (ELTR_GLCtex)
   Eltrombopag Glucuronide (M2) [extracellular space] <-> Eltrombopag Glucuronide (M2) [periplasm]

470. Glucuronate transport in via proton symport Eltrombopag Glucuronide (M2), periplasmatic (ELTR_GLCt2pp)
   Eltrombopag Glucuronide (M2) [periplasm] + H+ [periplasm] -> Eltrombopag Glucuronide (M2) [cytosol] + H+ [cytosol]

471. Eltrombopag M3 (Glucuronide Conjugate) diffusion extracellular to periplasm (ELTR_M3tex)
   Eltrombopag M3 (Glucuronide Conjugate) [extracellular space] <-> Eltrombopag M3 (Glucuronide Conjugate) [periplasm]

472. Glucuronate transport in via proton symport Eltrombopag M3 (Glucuronide Conjugate), periplasmatic (ELTR_M3t2pp)
   Eltrombopag M3 (Glucuronide Conjugate) [periplasm] + H+ [periplasm] -> Eltrombopag M3 (Glucuronide Conjugate) [cytosol] + H+ [cytosol]

473. Eltrombopag M4 (Glucuronide Conjugate) diffusion extracellular to periplasm (ELTR_M4tex)
   Eltrombopag M4 (Glucuronide Conjugate) [extracellular space] <-> Eltrombopag M4 (Glucuronide Conjugate) [periplasm]

474. Glucuronate transport in via proton symport Eltrombopag M4 (Glucuronide Conjugate), periplasmatic (ELTR_M4t2pp)
   Eltrombopag M4 (Glucuronide Conjugate) [periplasm] + H+ [periplasm] -> Eltrombopag M4 (Glucuronide Conjugate) [cytosol] + H+ [cytosol]

475. beta-glucuronidase reaction product export Eltrombopag, periplasmatic (ELTRtepp)
   Eltrombopag [cytosol] -> Eltrombopag [periplasm]

476. Eltrombopag diffusion extracellular to periplasm (ELTRtex)
   Eltrombopag [extracellular space] <-> Eltrombopag [periplasm]

477. 17beta-estradiol 3-glucosiduronic acid diffusion extracellular to periplasm (ESTRADIOLGLCtex)
   17beta-estradiol 3-glucosiduronic acid [extracellular space] <-> 17beta-estradiol 3-glucosiduronic acid [periplasm]

478. Glucuronate transport in via proton symport estradiol-17-glucuronide, periplasmatic (ESTRADIOLGLCt2ipp)
   17beta-estradiol 3-glucosiduronic acid [periplasm] + H+ [periplasm] -> 17beta-estradiol 3-glucosiduronic acid [cytosol] + H+ [cytosol]

479. beta-glucuronidase reaction product export estradiol, periplasmatic (ESTRADIOLtepp)
   Estradiol c [cytosol] -> Estradiol c [periplasm]

480. estradiol diffusion extracellular to periplasm (ESTRADIOLtex)
   Estradiol c [extracellular space] <-> Estradiol c [periplasm]

481. 16-Glucuronide-estriol diffusion extracellular to periplasm (ESTRIOLGLCtex)
   16-Glucuronide-estriol [extracellular space] <-> 16-Glucuronide-estriol [periplasm]

482. Glucuronate transport in via proton symport estriol-16-glucuronide, periplasmatic (ESTRIOLGLCt2pp)
   16-Glucuronide-estriol [periplasm] + H+ [periplasm] -> 16-Glucuronide-estriol [cytosol] + H+ [cytosol]

483. beta-glucuronidase reaction product export estriol, periplasmatic (ESTRIOLtepp)
   Estriol c [cytosol] -> Estriol c [periplasm]

484. estriol diffusion extracellular to periplasm (ESTRIOLtex)
   Estriol c [extracellular space] <-> Estriol c [periplasm]

485. estrone 3-glucosiduronic acid diffusion extracellular to periplasm (ESTRONEGLCtex)
   estrone 3-glucosiduronic acid [extracellular space] <-> estrone 3-glucosiduronic acid [periplasm]

486. Glucuronate transport in via proton symport Estrone-3-glucuronide, periplasmatic (ESTRONEGLCt2pp)
   estrone 3-glucosiduronic acid [periplasm] + H+ [periplasm] -> estrone 3-glucosiduronic acid [cytosol] + H+ [cytosol]

487. estrone diffusion extracellular to periplasm (ESTRONEtex)
   Estrone cytosol [extracellular space] <-> Estrone cytosol [periplasm]

488. beta-glucuronidase reaction product export estrone, periplasmatic (ESTRONEtpp)
   Estrone cytosol [cytosol] -> Estrone cytosol [periplasm]

489. etha[c] diffusion extracellular to periplasm (ETHAtex)
   Ethanolamine [extracellular space] <-> Ethanolamine [periplasm]

490. Ethanolamine transport in via proton symport, periplasmatic (ETHAt2pp)
   Ethanolamine [periplasm] + H+ [periplasm] -> Ethanolamine [cytosol] + H+ [cytosol]

491. ethanesulfonate diffusion extracellular to periplasm (ETHSO3tex)
   ethanesulfonate [extracellular space] <-> ethanesulfonate [periplasm]

492. ethanesulfonate transport via ABC system, periplasmatic (ETHSO3abcpp)
   ATP [cytosol] + ethanesulfonate [periplasm] + H2O [cytosol] -> ADP [cytosol] + ethanesulfonate [cytosol] + H+ [cytosol] + phosphate [cytosol]

493. ethanol diffusion extracellular to periplasm (ETOHtex)
   Ethanol [extracellular space] <-> Ethanol [periplasm]

494. ethanol reversible transport via proton symport, periplasmatic (ETOHt2rpp)
   Ethanol [periplasm] + H+ [periplasm] <-> Ethanol [cytosol] + H+ [cytosol]

495. Ezetimibe Glucuronide diffusion extracellular to periplasm (EZTMB_GLCtex)
   Ezetimibe Glucuronide [extracellular space] <-> Ezetimibe Glucuronide [periplasm]

496. Glucuronate transport in via proton symport Ezetimibe Glucuronide, periplasmatic (EZTMB_GLCt2pp)
   Ezetimibe Glucuronide [periplasm] + H+ [periplasm] -> Ezetimibe Glucuronide [cytosol] + H+ [cytosol]

497. beta-glucuronidase reaction product export Ezetimibe, periplasmatic (EZTMBtepp)
   Ezetimibe [cytosol] -> Ezetimibe [periplasm]

498. Ezetimibe diffusion extracellular to periplasm (EZTMBtex)
   Ezetimibe [extracellular space] <-> Ezetimibe [periplasm]

499. formaldehyde diffusion extracellular to periplasm (FALDtex)
   formaldehyde [extracellular space] <-> formaldehyde [periplasm]

500. Free Diffusion, periplasmatic (r1421pp)
   formaldehyde [periplasm] <-> formaldehyde [cytosol]

501. 5-Fluorocytosine diffusion extracellular to periplasm (FCSNtex)
   5-Fluorocytosine [extracellular space] <-> 5-Fluorocytosine [periplasm]

502. 5-fluorocytosine transport via Faciliated Diffusion, periplasmatic (FCSNtpp)
   5-Fluorocytosine [periplasm] <-> 5-Fluorocytosine [cytosol]

503. Fe2+ diffusion extracellular to periplasm (FE2tex)
   Fe2+ [extracellular space] <-> Fe2+ [periplasm]

504. iron (II) transport via ABC system, periplasmatic (FE2abcpp)
   ATP [cytosol] + Fe2+ [periplasm] + H2O [cytosol] -> ADP [cytosol] + Fe2+ [cytosol] + H+ [cytosol] + phosphate [cytosol]

505. Fe3+ diffusion extracellular to periplasm (FE3tex)
   Fe3+ [extracellular space] <-> Fe3+ [periplasm]

506. iron (III) transport via ABC system, periplasmatic (FE3abcpp), EC 3.6.3.30
   ATP [cytosol] + Fe3+ [periplasm] + H2O [cytosol] -> ADP [cytosol] + Fe3+ [cytosol] + H+ [cytosol] + phosphate [cytosol]

507. iron III transport, periplasmatic (FE3t4pp)
   Fe3+ [periplasm] -> Fe3+ [cytosol]

508. Ferrichrome diffusion extracellular to periplasm (FECRMtex)
   Ferrichrome [extracellular space] <-> Ferrichrome [periplasm]

509. Ferrichrome transport via ABC module, periplasmatic (FECRMabcpp), EC 3.6.3.34
   ATP [cytosol] + Ferrichrome [periplasm] + H2O [cytosol] -> ADP [cytosol] + Ferrichrome [cytosol] + H+ [cytosol] + phosphate [cytosol]

510. Folate secretion, periplasmatic (FOLtepp)
   Folate [cytosol] -> Folate [periplasm]

511. Folate diffusion extracellular to periplasm (FOLtex)
   Folate [extracellular space] <-> Folate [periplasm]

512. Formate diffusion extracellular to periplasm (FORtex)
   Formate [extracellular space] <-> Formate [periplasm]

513. formate transport via diffusion, periplasmatic (FORtpp)
   Formate [periplasm] <-> Formate [cytosol]

514. D-Fructuronate diffusion extracellular to periplasm (FRUURtex)
   D-Fructuronate [extracellular space] <-> D-Fructuronate [periplasm]

515. D-fructuronate transport via proton symport, reversible, periplasmatic (FRUURt2rpp)
   D-Fructuronate [periplasm] + H+ [periplasm] <-> D-Fructuronate [cytosol] + H+ [cytosol]

516. D-Fructose diffusion extracellular to periplasm (FRUtex)
   D-Fructose [extracellular space] <-> D-Fructose [periplasm]

517. D-fructose transport via PEP:Pyr PTS, periplasmatic (FRUptspp)
   D-Fructose [periplasm] + Phosphoenolpyruvate [cytosol] -> D-Fructose 1-phosphate [cytosol] + Pyruvate [cytosol]

518. L-Fucose 1-phosphate diffusion extracellular to periplasm (FUC1P_Ltex)
   L-Fucose 1-phosphate [extracellular space] <-> L-Fucose 1-phosphate [periplasm]

519. Fucose 1-phosphate transport via phosphate antiport, periplasmatic (F1PPtpp)
   L-Fucose 1-phosphate [periplasm] + 2 phosphate [cytosol] <-> L-Fucose 1-phosphate [cytosol] + 2 phosphate [periplasm]

520. Fumarate diffusion extracellular to periplasm (FUMtex)
   Fumarate [extracellular space] <-> Fumarate [periplasm]

521. Fumarate transport via proton symport (2 H), periplasmatic (FUMt2_2pp)
   Fumarate [periplasm] + 2 H+ [periplasm] -> Fumarate [cytosol] + 2 H+ [cytosol]

522. Fumarate transport via diffusion, periplasmatic (FUMtpp)
   Fumarate [cytosol] <-> Fumarate [periplasm]

523. fumarate irreversible transport via symport, periplasmatic (FUMt2pp)
   Fumarate [periplasm] + H+ [periplasm] -> Fumarate [cytosol] + H+ [cytosol]

524. fluvstatin-glucuronide diffusion extracellular to periplasm (FVSGLUCtex)
   fluvstatin-glucuronide [extracellular space] <-> fluvstatin-glucuronide [periplasm]

525. Glucuronate transport in via proton symport fluvstatin-glucuronide, periplasmatic (FVSGLUCt2pp)
   fluvstatin-glucuronide [periplasm] + H+ [periplasm] -> fluvstatin-glucuronide [cytosol] + H+ [cytosol]

526. des-isopropyl-dihydro-fluvastatin-tetranor-glucuronide diffusion extracellular to periplasm (FVSTETGLUtex)
   des-isopropyl-dihydro-fluvastatin-tetranor-glucuronide [extracellular space] <-> des-isopropyl-dihydro-fluvastatin-tetranor-glucuronide [periplasm]

527. Glucuronate transport in via proton symport des-isopropyl-dihydro-fluvastatin-tetranor-glucuronide, periplasmatic (FVSTETGLUt2pp)
   des-isopropyl-dihydro-fluvastatin-tetranor-glucuronide [periplasm] + H+ [periplasm] -> des-isopropyl-dihydro-fluvastatin-tetranor-glucuronide [cytosol] + H+ [cytosol]

528. beta-glucuronidase reaction product export des-isopropyl-dihydro-fluvastatin-tetranor, periplasmatic (FVSTETtepp)
   des-isopropyl-dihydro-fluvastatin-tetranor [cytosol] -> des-isopropyl-dihydro-fluvastatin-tetranor [periplasm]

529. des-isopropyl-dihydro-fluvastatin-tetranor diffusion extracellular to periplasm (FVSTETtex)
   des-isopropyl-dihydro-fluvastatin-tetranor [extracellular space] <-> des-isopropyl-dihydro-fluvastatin-tetranor [periplasm]

530. beta-glucuronidase reaction product export fluvastatin, periplasmatic (FVStepp)
   fluvastatin [cytosol] -> fluvastatin [periplasm]

531. fluvastatin diffusion extracellular to periplasm (FVStex)
   fluvastatin [extracellular space] <-> fluvastatin [periplasm]

532. D-Glucose 6-phosphate diffusion extracellular to periplasm (G6Ptex)
   D-Glucose 6-phosphate [extracellular space] <-> D-Glucose 6-phosphate [periplasm]

533. Glucose-6-phosphate transport via phosphate antiport, periplasmatic (G6Pt6_2pp)
   D-Glucose 6-phosphate [periplasm] + 2 phosphate [cytosol] -> D-Glucose 6-phosphate [cytosol] + 2 phosphate [periplasm]

534. D-Galactonate diffusion extracellular to periplasm (GALCTN_Dtex)
   D-Galactonate [extracellular space] <-> D-Galactonate [periplasm]

535. D-galactonate transport via proton symport, reversible, periplasmatic (GALCTNt2rpp)
   D-Galactonate [periplasm] + H+ [periplasm] <-> D-Galactonate [cytosol] + H+ [cytosol]

536. D-Galactarate diffusion extracellular to periplasm (GALCT_Dtex)
   D-Galactarate [extracellular space] <-> D-Galactarate [periplasm]

537. galactarate transport in via proton symport, periplasmatic (GALACtpp)
   D-Galactarate [periplasm] + H+ [periplasm] <-> D-Galactarate [cytosol] + H+ [cytosol]

538. galactitol diffusion extracellular to periplasm (GALTtex)
   galactitol [extracellular space] <-> galactitol [periplasm]

539. Galactitol transport via PEP:Pyr PTS, periplasmatic (GALTptspp)
   galactitol [periplasm] + Phosphoenolpyruvate [cytosol] -> Galactitol 1-phosphate [cytosol] + Pyruvate [cytosol]

540. galacturonate transport in via proton symport, periplasmatic (GALURt2rpp)
   D-Galacturonate [cytosol] + H+ [cytosol] <-> D-Galacturonate [periplasm] + H+ [periplasm]

541. D-Galacturonate diffusion extracellular to periplasm (GALURtex)
   D-Galacturonate [extracellular space] <-> D-Galacturonate [periplasm]

542. D-Galactose diffusion extracellular to periplasm (GALtex)
   D-Galactose [extracellular space] <-> D-Galactose [periplasm]

543. D-galactose transport via ABC system, periplasmatic (GALabcpp), EC 3.6.3.17
   ATP [cytosol] + D-Galactose [periplasm] + H2O [cytosol] -> ADP [cytosol] + D-Galactose [cytosol] + H+ [cytosol] + phosphate [cytosol]

544. Galactose Transport (Uniport), periplasmatic (GALt1rpp)
   D-Galactose [periplasm] <-> D-Galactose [cytosol]

545. D-Galactose Transport via Proton Symport, periplasmatic (GALt2_2ipp)
   D-Galactose [periplasm] + 2 H+ [periplasm] -> D-Galactose [cytosol] + 2 H+ [cytosol]

546. D-Glucosamine diffusion extracellular to periplasm (GAMtex)
   D-Glucosamine [extracellular space] <-> D-Glucosamine [periplasm]

547. D-glucosamine transport via PEP:Pyr PTS, periplasmatic (GAMptspp)
   D-Glucosamine [periplasm] + Phosphoenolpyruvate [cytosol] -> D-Glucosamine 6-phosphate [cytosol] + Pyruvate [cytosol]

548. gamma-butyrobetaine transport, periplasmatic (GBBTNtpp)
   gamma-butyrobetaine [cytosol] -> gamma-butyrobetaine [periplasm]

549. glucuronide-conjugate of 3-methoxy-acetaminophen diffusion extracellular to periplasm (GLC3MEACPtex)
   glucuronide-conjugate of 3-methoxy-acetaminophen [extracellular space] <-> glucuronide-conjugate of 3-methoxy-acetaminophen [periplasm]

550. Glucuronate transport in via proton symport glucuronide-conjugate of 3-methoxy-acetaminophen, periplasmatic (GLC3MEACPt2pp)
   glucuronide-conjugate of 3-methoxy-acetaminophen [periplasm] + H+ [periplasm] -> glucuronide-conjugate of 3-methoxy-acetaminophen [cytosol] + H+ [cytosol]

551. D-gluconate diffusion extracellular to periplasm (GLCNtex)
   D-gluconate [extracellular space] <-> D-gluconate [periplasm]

552. D-gluconate transport via proton symport, reversible, periplasmatic (GLCNt2rpp)
   D-gluconate [periplasm] + H+ [periplasm] <-> D-gluconate [cytosol] + H+ [cytosol]

553. D-glucarate(2-) diffusion extracellular to periplasm (GLCRtex)
   D-glucarate(2-) [extracellular space] <-> D-glucarate(2-) [periplasm]

554. glucarate transport in via proton symport, periplasmatic (GLCRt2pp)
   D-glucarate(2-) [periplasm] + H+ [periplasm] <-> D-glucarate(2-) [cytosol] + H+ [cytosol]

555. D-glucuronate diffusion extracellular to periplasm (GLCURtex)
   D-glucuronate [extracellular space] <-> D-glucuronate [periplasm]

556. glucuronate transport in via proton symport, periplasmatic (GLCURt2rpp)
   D-glucuronate [periplasm] + H+ [periplasm] <-> D-glucuronate [cytosol] + H+ [cytosol]

557. D-glucose diffusion extracellular to periplasm (GLC_Dtex)
   D-glucose [extracellular space] <-> D-glucose [periplasm]

558. D-glucose transport via ABC system, periplasmatic (GLCabcpp), EC 3.6.3.17
   ATP [cytosol] + D-glucose [periplasm] + H2O [cytosol] -> ADP [cytosol] + D-glucose [cytosol] + H+ [cytosol] + phosphate [cytosol]

559. D-glucose transport via PEP:Pyr PTS, periplasmatic (GLCptspp)
   D-glucose [periplasm] + Phosphoenolpyruvate [cytosol] -> D-Glucose 6-phosphate [cytosol] + Pyruvate [cytosol]

560. L-glutamine diffusion extracellular to periplasm (GLN_Ltex)
   L-glutamine [extracellular space] <-> L-glutamine [periplasm]

561. L-glutamine transport via ABC system, periplasmatic (GLNabcpp), EC 3.6.3.21
   ATP [cytosol] + L-glutamine [periplasm] + H2O [cytosol] -> ADP [cytosol] + L-glutamine [cytosol] + H+ [cytosol] + phosphate [cytosol]

562. L-glutamine reversible transport via proton symport, periplasmatic (GLNt2rpp)
   L-glutamine [periplasm] + H+ [periplasm] <-> L-glutamine [cytosol] + H+ [cytosol]

563. Galantamine Glucuronide diffusion extracellular to periplasm (GLTMN_GLCtex)
   Galantamine Glucuronide [extracellular space] <-> Galantamine Glucuronide [periplasm]

564. Glucuronate transport in via proton symport Galantamine Glucuronide, periplasmatic (GLTMN_GLCt2pp)
   Galantamine Glucuronide [periplasm] + H+ [periplasm] -> Galantamine Glucuronide [cytosol] + H+ [cytosol]

565. beta-glucuronidase reaction product export Galantamine, periplasmatic (GLTMNtepp)
   Galantamine [cytosol] -> Galantamine [periplasm]

566. Galantamine diffusion extracellular to periplasm (GLTMNtex)
   Galantamine [extracellular space] <-> Galantamine [periplasm]

567. L-glutamate diffusion extracellular to periplasm (GLU_Ltex)
   L-glutamate [extracellular space] <-> L-glutamate [periplasm]

568. L-glutamate transport via ABC system, periplasmatic (GLUabcpp), EC 3.6.3.21
   ATP [cytosol] + L-glutamate [periplasm] + H2O [cytosol] -> ADP [cytosol] + L-glutamate [cytosol] + H+ [cytosol] + phosphate [cytosol]

569. L-glutamate transport in via proton symport, periplasmatic (GLUt2pp)
   L-glutamate [periplasm] + H+ [periplasm] -> L-glutamate [cytosol] + H+ [cytosol]